One subsystem of AGORA2 Streptococcus agalactiae MRI Z1 219, a genome-scale metabolic model of Streptococcus agalactiae MRI Z1 219, version 2.01: 12 reactions and 13 genes.

- 2-Deoxy-5-hydroxymethylcytidine-5-diphosphate + ATP ⇌ 2-Deoxy-5-hydroxymethylcytidine-5-triphosphate + ADP in the cytosol. ATP:2-deoxy-5-hydroxymethylcytidine-5-diphosphate phosphotransferase, encoded by WP_000438314.1.
- dCMP + H2O + H+ → dUMP + Ammonium in the cytosol. dCMP deaminase irreversible, encoded by SAG0167_RS113700.
- dUMP + H2O → Deoxyuridine + phosphate in the cytosol. 5-Nucleotidase (dUMP) (EC 3.1.3.5, 3.1.3.89), encoded by SAG0167_RS111945.
- dCTP + 2 H2O → dUMP + Ammonium + Diphosphate in the cytosol. dCTP aminohydrolase (dUMP-forming), encoded by SAG0167_RS113055 or WP_000526762.1.
- dUTP + H2O → dUMP + H+ + Diphosphate in the cytosol. DUTP Diphosphatase (EC 3.6.1.-, 3.6.1.23, 3.6.1.9), encoded by (SAG0167_RS120450 or WP_000049186.1) or (SAG0167_RS120990 or WP_000905325.1).
- H2O + UMP → phosphate + Uridine in the cytosol. 5-Nucleotidase (UMP) (EC 3.1.3.5), encoded by SAG0167_RS111945.
- phosphate + Uridine ⇌ alpha-D-Ribose 1-phosphate + uracil in the cytosol. Pyrimidine-Nucleoside Phosphorylase (Uracil) (EC 2.4.2.2, 2.4.2.3), encoded by SAG0167_RS119245 or SAG0167_RS120380 or udp [WP_001182060.1].
- dCMP + H2O → Deoxycytidine + phosphate in the cytosol. 5-Nucleotidase (dCMP) (EC 3.1.3.5, 3.1.3.89), encoded by SAG0167_RS111945.
- Deoxycytidine + H2O + H+ → Deoxyuridine + Ammonium in the cytosol. Deoxycytidine Deaminase (EC 3.5.4.5), encoded by (WP_000526762.1 or SAG0167_RS113055) or SAG0167_RS115815.
- CMP + H2O → Cytidine + phosphate in the cytosol. 5-Nucleotidase (CMP) (EC 3.1.3.5, 3.1.3.91), encoded by SAG0167_RS111945.
- Cytidine + H2O + H+ → Ammonium + Uridine in the cytosol. Cytidine Deaminase (EC 3.5.4.5), encoded by (SAG0167_RS113055 or WP_000526762.1) or SAG0167_RS115815.
- dTMP + H2O → phosphate + Thymidine in the cytosol. 5-Nucleotidase (dTMP) (EC 3.1.3.35, 3.1.3.5, 3.1.3.89), encoded by SAG0167_RS111945.

Subsystem: Pyrimidine catabolism